1249652.3 (emmamglass/Bacterial_Pathogens_GENRE_Database), a genome-scale metabolic model of Ehrlichia chaffeensis str. Jax: subsystems with one or two reactions
The model file names no subsystems; reactions are grouped by the subsystem or pathway that their identifiers have in BiGG, VMH, KEGG or MetaCyc, so a group may be only a fragment of its pathway.
Identifiers like thap:FNC98_15825 are KEGG genes, often of other species, which seem to stand in for this genome's matching genes.

Limonene and pinene degradation
1. Perillyl-alcohol:NAD+ oxidoreductase (rxn02772_c), EC 1.1.1.144
   NAD + Perillyl alcohol <-> Perillaldehyde + NADH + H+  (cytosol)
   Genes: ag:AAC25032

superpathway of seleno-compound metabolism
1. O3-Acetyl-L-serine acetate-lyase (adding hydrogen sulfide) (rxn35480_c), EC 2.5.1.47
   Selenide + O-Acetyl-L-serine <-> Selenocysteine + Acetate  (cytosol)
   Genes: thap:FNC98_15825

Drug metabolism - other enzymes
1. 6-thioinosine 5'-monophosphate:NAD+ oxidoreductase (rxn11768_c), EC 1.1.1.205
   6-Thioinosine 5'-monophosphate + H2O + NAD <-> 6-Thioxanthine 5'-monophosphate + NADH + H+  (cytosol)
   Genes: echa:ECHHL_0189 or mru:mru_1208
2. 6-Thioxanthine 5'-Monophosphate:L-Glutamine Amido-Ligase (Amp-Forming) (rxn11772_c), EC 6.3.5.2
   H2O + ATP + L-Glutamine + 6-Thioxanthine 5'-monophosphate <-> 6-Thioguanosine monophosphate + PPi + AMP + L-Glutamate + 3 H+  (cytosol)
   Genes: ech:ECH_0123

Starch and sucrose metabolism
1. UDP glucuronic epimerase (rxn38824_c), EC 5.1.3.6
   UDPglucuronate <-> UDPgalacturonate  (cytosol)
   Genes: deo:CAY53_10930
2. 1,4-Alpha-D-Glucan:1,4-Alpha-D-Glucan 6-Alpha-D-(1,4-Alpha-D-Glucano)-Transferase (rxn06095_c), EC 2.4.1.18
   Amylose <-> Starch  (cytosol)

pyruvate fermentation to acetate and lactate I
1. Pyruvate Dehydrogenase (rxn30418_c), EC 1.2.1.-, 1.2.1.M10, 1.2.4.1
   CoA + Pyruvate + NAD <-> NADH + CO2 + Acetyl-CoA  (cytosol)
   Genes: ech:ECH_0992 or ech:ECH_0509 or ech:ECH_0220 or ech:ECH_0149 or echa:ECHHL_0966

superpathway of cytosolic glycolysis (plants), pyruvate dehydrogenase and TCA cycle
1. 2-Oxoglutarate dehydrogenase complex (rxn17745_c), EC 1.2.1.M9, 1.2.4.2, 1.8.1.4
   NAD + CoA + 2-Oxoglutarate <-> Succinyl-CoA + NADH + CO2  (cytosol)
   Genes: ech:ECH_0992 or ech:ECH_0509 or ech:ECH_1065 or ech:ECH_0832

Chloroalkane and chloroalkene degradation
1. cis-3-Chloro-2-propene-1-ol:NAD+ oxidoreductase (rxn14089_c), EC 1.1.1.1
   cis-3-Chloro-2-propene-1-ol + NAD <-> cis-3-Chloroallyl aldehyde + NADH + H+  (cytosol)
   Genes: myt:MYE_00095

Naphthalene degradation
1. Alcohol:Nad+ Oxidoreductase (rxn31891_c), EC 1.1.1.1
   (2-Naphthyl)methanol + NAD <-> 2-Naphthaldehyde + NADH + H+  (cytosol)
   Genes: myt:MYE_00095
2. 1-Hydroxymethylnaphthalene:Nad+ Oxidoreductase (rxn04726_c), EC 1.1.1.1
   1-Naphthalenemethanol + NAD <-> 1-Naphthaldehyde + NADH + H+  (cytosol)
   Genes: myt:MYE_00095

Tyrosine metabolism
1. 3,4-Dihydroxyphenylglycolaldehyde Reductase (rxn38318_c), EC 1.1.1.1
   3,4-Dihydroxymandelaldehyde + NADH + H+ <-> 3,4-Dihydroxyphenylethyleneglycol + NAD  (cytosol)
   Genes: myt:MYE_00095

Retinol metabolism
1. Retinol Dehydrogenase (rxn32074_c), EC 1.1.1.1, 1.1.1.105
   Retinol + NAD <-> Retinal + NADH + H+  (cytosol)
   Genes: myt:MYE_00095

Biosynthesis of unsaturated fatty acids
1. rxn07573 (rxn07573_c), EC 1.1.1.-
   3-Oxostearoyl-CoA + NADPH + H+ <-> 3-Hydroxystearoyl-CoA + NADP  (cytosol)
   Genes: lpak:GDS87_09945 or ech:ECH_0669

C5-Branched dibasic acid metabolism
1. Itaconate--CoA ligase (ADP-forming) (rxn30152_c), EC 6.2.1.5
   Itaconate + ATP + CoA <-> Itaconyl-CoA + ADP + Phosphate  (cytosol)
   Genes: ech:ECH_0980 or ech:ECH_0979

Lipoic acid metabolism
1. lipoyl-[acp]:protein N6-lipoyltransferase (rxn07583_c), EC 2.3.1.181
   Apoprotein + Lipoyl-ACP <-> H+ + ACP + Protein N6-(lipoyl)lysine  (cytosol)
   Genes: ech:ECH_0371 or pcre:NCTC12858_00622
2. octanoyl-[acp]:protein N6-octanoyltransferase (rxn07580_c), EC 2.3.1.181
   Apoprotein + Octanoyl-ACP <-> Protein N6-(octanoyl)lysine + H+ + ACP  (cytosol)
   Genes: ech:ECH_0371 or pcre:NCTC12858_00622

Biosynthesis of ansamycins
1. 1-deoxy-1-imino-D-erythrose 4-phosphate synthase (rxn38499_c), EC 2.2.1.1
   ribose-5-phosphate + Aminofructose 6-phosphate <-> Iminoerythrose 4-phosphate + Sedoheptulose7-phosphate  (cytosol)
   Genes: echj:ECHJAX_0658

Carbon fixation in photosynthetic organisms
1. Transketolase, Putative (rxn31366_c), EC 2.2.1.1
   D-fructose-6-phosphate + Glyceraldehyde3-phosphate <-> D-Erythrose4-phosphate + D-Xylulose5-phosphate  (cytosol)
   Genes: echj:ECHJAX_0658
2. Sedoheptulose 1,7-Bisphosphate D-Glyceraldehyde-3-Phosphate-Lyase (rxn31868_c), EC 4.1.2.-, 4.1.2.13
   Glycerone-phosphate + D-Erythrose4-phosphate <-> Sedoheptulose 1,7-bisphosphate  (cytosol)
   Genes: ech:ECH_0097

Streptomycin biosynthesis
1. Myo-Inositol-1(Or 4)-Monophosphatase (rxn28001_c), EC 3.1.3.25
   Inositol 3-phosphate + H2O -> Phosphate + L-Inositol  (cytosol)
   Genes: echa:ECHHL_0686

Peptidoglycan biosynthesis
1. Udp-N-Acetylmuramoyl-L-Alanyl-D-Glutamyl-L-Lysine:Alanyl-D-Alanine Ligase (Adp-Forming) (rxn03140_c), EC 6.3.2.10
   UDP-N-acetylmuramoyl-L-alanyl-D-glutamyl-L-lysine + ATP + Ala-Ala <-> UDP-N-acetylmuramoyl-L-alanyl-D-glutamyl-L-lysyl-D-alanyl-D-alanine + ADP + Phosphate + H+  (cytosol)
   Genes: halk:CUU95_12670 or hmo:HM1_1592 or net:Neut_0908

Zeatin biosynthesis
1. delta2-isopentenyl-diphosphate:tRNA isopentenyltransferase (rxn14073_c), EC 2.5.1.75
   tRNA + DMAPP <-> tRNA containing 6-isopentenyladenosine + PPi  (cytosol)
   Genes: ech:ECH_0588

Steroid degradation
1. 3-Hydroxy-9,10-Secoandrosta-1,3,5(10)-Triene-9,17-Dione,Fmnh2:Oxygen Oxidoreductase (rxn16660_c), EC 1.14.14.12
   3-HSA + FMNH2 + O2 -> 3,4-Dihydroxy-9,10-secoandrosta-1,3,5(10)-triene-9,17-dione + H2O + FMN  (cytosol)
   Genes: pve:UC34_07050

Lipopolysaccharide biosynthesis
1. Lipid-A 4'-Kinase (rxn27286_c), EC 2.7.1.130
   Lipid A disaccharide + ATP <-> Lipid IV(A) + ADP + H+  (cytosol)
   Genes: neu:NE2164

Phenylalanine, tyrosine and tryptophan biosynthesis
1. 3-Phosphoshikimate 1-Carboxyvinyltransferase (rxn33166_c), EC 2.5.1.19
   3-phosphoshikimate + Phosphoenolpyruvate -> 5-O--1-Carboxyvinyl-3-phosphoshikimate + Phosphate  (cytosol)
   Genes: ech:ECH_0920

Fructose and mannose metabolism
1. D-Allose-6-Phosphate Aldose-Ketose-Isomerase (rxn08113_c), EC 5.3.1.-
   D-Allose 6-phosphate <-> Allulose 6-phosphate  (cytosol)
   Genes: ech:ECH_0638
2. D-Fructose 1-phosphate D-glyceraldehyde-3-phosphate-lyase (rxn38459_c), EC 4.1.2.13
   D-fructose-1-phosphate <-> D-Glyceraldehyde + Glycerone-phosphate  (cytosol)
   Genes: ech:ECH_0097

Phenylpropanoid biosynthesis
1. S-Adenosyl-L-Methionine:Caffeoyl-Coa 3-O-Methyltransferase (rxn33703_c), EC 2.1.1.104
   5-Hydroxyferuloyl-CoA + S-Adenosyl-L-methionine <-> Sinapoyl-CoA + S-Adenosyl-homocysteine + H+  (cytosol)
   Genes: sbf:JCM31447_01380

Chlorocyclohexane and chlorobenzene degradation
1. Chloroacetic acid halidohydrolase (rxn03599_c), EC 3.8.1.2, 3.8.1.3
   Chloroacetic acid + H2O <-> Cl- + H+ + Glycolate  (cytosol)
   Genes: mhey:H2LOC_016615

molybdenum cofactor biosynthesis
1. Adenylyl-Molybdopterin:Molybdate Molybdate Transferase (Amp-Forming) (rxn16583_c), EC 2.10.1.1
   Molybdate + 5'-O-{[({[(5aR,8R,9aR)-2-amino-4-oxo-6-sulfanyl-7-sulfido-3,5,5a,8,9a,10-hexahydro-4H-pyrano[3,2-g]pteridin-8-yl]methoxy}phosphinato)oxy]phosphinato}adenosine + H+ <-> Mo-molybdopterin + H2O + AMP  (cytosol)
   Genes: iva:Isova_2221 or aai:AARI_04680

Styrene degradation
1. Acrylamidase (rxn38278_c), EC 3.5.1.4
   Acrylamide + H2O -> Acrylate + NH3  (cytosol)
   Genes: lagg:B0E33_10030

Tryptophan metabolism
1. Indole Acetamide Hydrolase (rxn38702_c), EC 3.5.1.4
   Indole-3-acetamide + H2O -> Indoleacetate + NH3  (cytosol)
   Genes: lagg:B0E33_10030
2. 2-Oxoadipate Dehydrogenase Complex (rxn33618_c), EC 1.2.4.2, 1.8.1.4, 2.3.1.61
   NAD + CoA + 2-Oxoadipate <-> NADH + CO2 + Glutaryl-CoA  (cytosol)
   Genes: ech:ECH_0832

Aminobenzoate degradation
1. Acylamide aminohydrolase (rxn03869_c), EC 3.5.1.4
   Benzamide + H2O -> Benzoate + NH3  (cytosol)
   Genes: lagg:B0E33_10030

Butanoate metabolism
1. RXN-8889 (rxn25216_c), EC 2.8.3.-
   4-Hydroxybutanoate + Acetyl-CoA <-> 4-Hydroxybutyryl-CoA + Acetate  (cytosol)
   Genes: arf:AR1Y2_2846

gallate degradation II
1. Gallate:oxygen 3,4-oxidoreductase (decyclizing) (rxn02532_c), EC 1.13.11.3
   Gallate + O2 -> 2-Pyrone-4,6-dicarboxylate + H2O + H+  (cytosol)
   Genes: ech:ECH_0368

D-Alanine metabolism
1. ALAALAr (rxn38070_c), EC 6.3.2.4
   2 D-Alanine + ATP -> ADP + Phosphate + H+ + Ala-Ala  (cytosol)
   Genes: mmn:midi_01206

Galactose metabolism
1. 4-epimerase (rxn38829_c), EC 5.1.3.2
   UDP-glucose <-> UDP-galactose  (cytosol)
   Genes: noh:G5V57_01460

unsaturated, even numbered fatty acid beta-oxidation
1. Atech2 (rxn32636_c), EC 4.2.1.119, 4.2.1.17, 4.2.1.55
   3-Hydroxybutanoyl-CoA <-> H2O + Crotonyl-CoA  (cytosol)
   Genes: dex:HWD60_13890

superpathway of chorismate metabolism
1. rxn47399_c, EC 2.6.1.85
   L-Glutamate -> L-Glutamine + Chorismate  (cytosol)

archaetidylserine and archaetidylethanolamine biosynthesis
1. rxn45744_c
   16 Oxidized-ferredoxins + (2S)-2,3-bis{[(3R,7R,11R)-3,7,11,15-tetramethylhexadecyl]oxy}propyl phosphate <-> 2,3-Bis-O-(geranylgeranyl)glycerol 1-phosphate + 16 Reduced-ferredoxins + 16 H+  (cytosol)

L-phenylalanine degradation III
1. rxn48224_c
   L-Alanine -> Pyruvate + L-Phenylalanine  (cytosol)

holomycin biosynthesis
1. rxn45219_c
   ATP + L-Cysteine + ACP <-> PPi + AMP  (cytosol)

nitrite-dependent anaerobic methane oxidation
1. R09996 (rxn16842_c)
   2 NO <-> O2 + N2  (cytosol)

lupanine biosynthesis
1. RXN-8688 (rxn25073_c)
   4 Pyruvate + 3 Cadaverine <-> Aphylline + 3 H2O + 4 L-Alanine + H+  (cytosol)
2. RXN-8692 (rxn25075_c)
   Aphylline <-> Lupanine  (cytosol)

phosalacine biosynthesis
1. rxn44117_c
   AcDMPT-L-Alanyl-PhsB + ATP + L-Leucine <-> PPi + AMP + H+  (cytosol)

L-proline biosynthesis II (from arginine)
1. L-Citrulline N5-carbamoyldihydrolase (rxn00465_c), EC 3.5.1.20
   H2O + 2 H+ + Citrulline <-> CO2 + NH3 + Ornithine  (cytosol)

L-tyrosine degradation III
1. rxn45449_c
   L-Alanine -> Pyruvate + L-Tyrosine  (cytosol)

phosphinothricin tripeptide biosynthesis
1. rxn42801_c
   AcDMPT-L-Alanyl-PhsB + ATP + L-Alanine <-> PPi + AMP + H+  (cytosol)

Valine, leucine and isoleucine biosynthesis
1. L-Valine:pyruvate aminotransferase (rxn00904_c), EC 2.6.1.66
   Pyruvate + L-Valine <-> L-Alanine + 3-Methyl-2-oxobutanoate  (cytosol)

lovastatin biosynthesis
1. Acyl-Coa:Malonyl-Coa C-Acyltransferase (Decarboxylating, Oxoacyl- And Enoyl-Reducing, Thioester-Hydrolysing) (rxn07217_c), EC 2.3.1.161
   11 NADPH + S-Adenosyl-L-methionine + Acetyl-CoA + 18 H+ + 8 Malonyl-CoA -> 6 H2O + 11 NADP + 9 CoA + 8 CO2 + S-Adenosyl-homocysteine + Dihydromonacolin L  (cytosol)

superpathway of coenzyme A biosynthesis III (mammals)
1. type III pantothenate kinase (rxn42076_c), EC 2.7.1.33
   ADP + H+ -> ATP + PAN  (cytosol)

superpathway of fatty acid biosynthesis II (plant)
1. Trans Hexadecenoyl-[Acp] Reductase (rxn08392_c), EC 1.3.1.9
   NADH + H+ + (2E)-Hexadecenoyl-[acp] <-> NAD + Palmitoyl-ACP  (cytosol)

histamine degradation
1. rxn44609_c, EC 2.1.1.8
   S-Adenosyl-L-methionine + Histamine -> S-Adenosyl-homocysteine + H+  (cytosol)